One subsystem of yeast_1 (YeastsModels), a genome-scale metabolic model of Saccharomyces cerevisiae: 15 reactions.

1. acid phosphatase, extracellular (secreted), EC 3.1.3.2
   FMN + H2O <=> Phosphate + Riboflavin  (extracellular)
   Evidence: PMID 13405892

2. acid phosphatase, extracellular (secreted), EC 3.1.3.2
   FMN + H2O <=> Phosphate + Riboflavin  (extracellular)
   Evidence: PMID 13405892

3. 3,4-Dihydroxy-2-butanone-4-phosphate synthase, EC 4.1.99.12
   D-Ribulose 5-phosphate <=> 3,4-dihydroxy-2-butanone 4-phosphate + Formate + H+  (cytoplasm)
   Evidence: PMID 12595523

4. riboflavin synthase, EC 2.5.1.9
   4-(1-D-Ribitylamino)-5-aminouracil + 3,4-dihydroxy-2-butanone 4-phosphate <=> 6,7-Dimethyl-8-(1-D-ribityl)lumazine + 2 H2O + Phosphate  (cytoplasm)

5. riboflavin synthase, EC 2.5.1.9
   2 6,7-Dimethyl-8-(1-D-ribityl)lumazine <=> 4-(1-D-Ribitylamino)-5-aminouracil + Riboflavin  (cytoplasm)

6. riboflavin kinase, EC 2.7.1.26
   ATP + Riboflavin <=> ADP + FMN + H+  (cytoplasm)

7. FMN adenylyltransferase, EC 2.7.7.2
   ATP + FMN + H+ <=> FAD + Diphosphate  (cytoplasm)

8. FMN reductase, EC 1.5.1.29
   FMN + H+ + NADH <=> Reduced FMN + NAD+  (cytoplasm)
   Evidence: PMID 15184374

9. FMN reductase, EC 1.5.1.29
   FMN + H+ + NADPH <=> Reduced FMN + NADP+  (cytoplasm)
   Evidence: PMID 15184374

10. pyrimidine phosphatase
   5-Amino-6-(5'-phosphoribitylamino)uracil + H2O <=> 4-(1-D-Ribitylamino)-5-aminouracil + Phosphate  (cytoplasm)

11. GTP cyclohydrolase II, EC 3.5.4.25
   GTP + 3 H2O <=> 2,5-Diamino-6-hydroxy-4-(5'-phosphoribosylamino)-pyrimidine + Formate + 2 H+ + Diphosphate  (cytoplasm)

12. 2,5-diamino-6-ribosylamino-4(3H)-pyrimidinone 5'-phosphate reductase (nadph), EC 1.1.1.193
   2,5-Diamino-6-hydroxy-4-(5'-phosphoribosylamino)-pyrimidine + H+ + NADPH <=> 2,5-diamino-6-ribitylamino-4(3H)-pyrimidinone 5'-phosphate + NADP+  (cytoplasm)
   Evidence: PMID 9068650

13. 2,5-diamino-6-ribitylamino-4(3H)-pyrimidinone 5'-phosphate deaminase
   2,5-diamino-6-ribitylamino-4(3H)-pyrimidinone 5'-phosphate + H+ + H2O <=> 5-Amino-6-(5'-phosphoribitylamino)uracil + Ammonium  (cytoplasm)
   Evidence: PMID 9068650

14. riboflavin kinase, mitochondrial, EC 2.7.1.26
   ATP + Riboflavin <=> ADP + FMN + H+  (mitochondrion)

15. FMN adenylyltransferase
   ATP + FMN + H+ <=> FAD + Diphosphate  (mitochondrion)

Subsystem: Riboflavin Metabolism